Purine and Pyrimidine Biosynthesis in an organism that the file does not name
Subsystem of Published model iAF692, a genome-scale metabolic model of an organism that the file does not name. It holds 19 reactions and 26 genes.
The model file names no subsystems; reactions are grouped by the subsystem or pathway that their identifiers have in BiGG, VMH, KEGG or MetaCyc, so a group may be only a fragment of its pathway.

1. adenylosuccinate synthase (ADSS), EC 6.3.4.4
   L-Aspartate + GTP + IMP → N6-(1,2-Dicarboxyethyl)-AMP + GDP + 2 H+ + Phosphate  (cytosol)
   Genes: Mbar_A0403

2. phosphoribosylaminoimidazolecarboxamide formyltransferase (AICART), EC 2.1.2.3
   10-Formyltetrahydrofolate + 5-Amino-1-(5-Phospho-D-ribosyl)imidazole-4-carboxamide ⇌ 5-Formamido-1-(5-phospho-D-ribosyl)imidazole-4-carboxamide + 5,6,7,8-Tetrahydrofolate  (cytosol)
   Genes: Mbar_A0571

3. IMP cyclohydrolase (IMPC), EC 2.1.2.3, 3.5.4.10
   H2O + IMP ⇌ 5-Formamido-1-(5-phospho-D-ribosyl)imidazole-4-carboxamide  (cytosol)
   Genes: Mbar_A0571

4. phosphoribosylglycinamide formyltransferase (GARFT), EC 2.1.2.2
   10-Formyltetrahydrofolate + N1-(5-Phospho-D-ribosyl)glycinamide ⇌ N2-Formyl-N1-(5-phospho-D-ribosyl)glycinamide + H+ + 5,6,7,8-Tetrahydrofolate  (cytosol)
   Genes: Mbar_A2317 or Mbar_A1295

5. phosphoribosylformylglycinamidine synthase (PRFGS), EC 6.3.5.3
   ATP + N2-Formyl-N1-(5-phospho-D-ribosyl)glycinamide + L-Glutamine + H2O → ADP + 2-(Formamido)-N1-(5-phospho-D-ribosyl)acetamidine + L-Glutamate + H+ + Phosphate  (cytosol)
   Genes: Mbar_A2755 or Mbar_A0536

6. phosphoribosylaminoimidazole synthase (PRAIS), EC 6.3.3.1
   ATP + 2-(Formamido)-N1-(5-phospho-D-ribosyl)acetamidine → ADP + 5-amino-1-(5-phospho-D-ribosyl)imidazole + 2 H+ + Phosphate  (cytosol)
   Genes: Mbar_A0862

7. phosphoribosylaminoimidazole carboxylase (AIRC2), EC 6.3.4.18
   5-amino-1-(5-phospho-D-ribosyl)imidazole + ATP + Bicarbonate → 5-phosphoribosyl-5-carboxyaminoimidazole + ADP + H+ + Phosphate  (cytosol)
   Genes: Mbar_A3125 or Mbar_A0762 or Mbar_A3291

8. phosphoribosylaminoimidazole carboxylase (mutase rxn) (AIRC3), EC 5.4.99.18
   5-amino-1-(5-phospho-D-ribosyl)imidazole-4-carboxylate ⇌ 5-phosphoribosyl-5-carboxyaminoimidazole  (cytosol)
   Genes: Mbar_A3125 or Mbar_A0762 or Mbar_A3291

9. aspartate carbamoyltransferase (ASPCT), EC 2.1.3.2
   L-Aspartate + Carbamoyl phosphate → N-Carbamoyl-L-aspartate + H+ + Phosphate  (cytosol)
   Genes: Mbar_A1168

10. dihydroorotase (DHORTS), EC 3.5.2.3
   (S)-Dihydroorotate + H2O ⇌ N-Carbamoyl-L-aspartate + H+  (cytosol)
   Genes: Mbar_A1783

11. CTP synthase (glutamine) (CTPS2), EC 6.3.4.2
   ATP + L-Glutamine + H2O + UTP → ADP + CTP + L-Glutamate + 2 H+ + Phosphate  (cytosol)
   Genes: Mbar_A3518

12. IMP dehydrogenase (IMPD), EC 1.1.1.205
   H2O + IMP + NAD+ → H+ + NADH + Xanthosine 5'-phosphate  (cytosol)
   Genes: Mbar_A0964 or Mbar_A2079

13. GMP synthase (GMPS), EC 6.3.5.2
   ATP + Ammonium + Xanthosine 5'-phosphate → AMP + GMP + 2 H+ + Diphosphate  (cytosol)
   Genes: Mbar_A2989 or Mbar_A1178 or Mbar_A1837 or Mbar_A0919

14. GMP synthase (GMPS2), EC 6.3.5.2
   ATP + L-Glutamine + H2O + Xanthosine 5'-phosphate → AMP + L-Glutamate + GMP + 2 H+ + Diphosphate  (cytosol)
   Genes: Mbar_A2989 or Mbar_A1178 or Mbar_A1837 or Mbar_A0919

15. orotidine-5'-phosphate decarboxylase (OMPDC), EC 4.1.1.23
   H+ + Orotidine 5'-phosphate → CO2 + UMP  (cytosol)
   Genes: Mbar_A0060

16. orotate phosphoribosyltransferase (ORPT), EC 2.4.2.10
   Orotidine 5'-phosphate + Diphosphate ⇌ Orotate + 5-Phospho-alpha-D-ribose 1-diphosphate  (cytosol)
   Genes: Mbar_A3515 or Mbar_A0547

17. glutamine phosphoribosyldiphosphate amidotransferase (GLUPRT), EC 2.4.2.14
   L-Glutamine + H2O + 5-Phospho-alpha-D-ribose 1-diphosphate → L-Glutamate + Diphosphate + 5-Phospho-beta-D-ribosylamine  (cytosol)
   Genes: Mbar_A3498

18. phosphoribosylglycinamide synthase (PRAGSr), EC 6.3.4.13
   ATP + Glycine + 5-Phospho-beta-D-ribosylamine ⇌ ADP + N1-(5-Phospho-D-ribosyl)glycinamide + H+ + Phosphate  (cytosol)
   Genes: Mbar_A3513

19. yUMP synthetase (YUMPS)
   alpha-D-Ribose 5-phosphate + Uracil ⇌ H2O + Pseudouridine 5'-phosphate  (cytosol)
   Genes: Mbar_A0082 or Mbar_A1332

Genes: Mbar_A0403, Mbar_A0571, Mbar_A3125, Mbar_A0762, Mbar_A3291, Mbar_A1168, Mbar_A3518, Mbar_A1783, Mbar_A2317, Mbar_A1295, Mbar_A3498, Mbar_A2989, Mbar_A1178, Mbar_A1837, Mbar_A0919, Mbar_A0964, Mbar_A2079, Mbar_A0060, Mbar_A3515, Mbar_A0547, Mbar_A3513, Mbar_A0862, Mbar_A2755, Mbar_A0536, Mbar_A0082, Mbar_A1332